bin2.fa_assembly.RAST.mdl (vicru93/Community-scale-metabolic-modelling-in-AD): Streptomycin biosynthesis
Organism: an organism or community that the file does not name
3 reactions and 6 genes.
The model file names no subsystems; reactions are grouped by the subsystem or pathway that their identifiers have in BiGG, VMH, KEGG or MetaCyc, so a group may be only a fragment of its pathway.

reaction | equation | compartment | EC | gene rule | PMID
rxn00879_c0: myo-Inositol:NAD+ 2-oxidoreductase | NAD + L-Inositol ⇌ NADH + H+ + 2-Inosose | cytosol | 1.1.1.18 | bin2.fa_assembly.RAST.CDS.520_mRNA and bin2.fa_assembly.RAST.CDS.520 | -
rxn00216_c0: ATP:D-glucose 6-phosphotransferase | ATP + D-Glucose ⇌ ADP + H+ + D-glucose-6-phosphate | cytosol | 2.7.1.2, 2.7.1.1 | bin2.fa_assembly.RAST.CDS.1013 and bin2.fa_assembly.RAST.CDS.1013_mRNA | -
rxn05072_c0: 1D-myo-inositol-3-phosphate lyase (isomerizing) | D-glucose-6-phosphate ⇌ Inositol 3-phosphate | cytosol | 5.5.1.4 | bin2.fa_assembly.RAST.CDS.2150 and bin2.fa_assembly.RAST.CDS.2150_mRNA | -